bin35.mdl (vicru93/Community-scale-metabolic-modelling-in-AD), a genome-scale metabolic model of an organism or community that the file does not name: subsystems with one or two reactions (part 1 of 2)
The model file names no subsystems; reactions are grouped by the subsystem or pathway that their identifiers have in BiGG, VMH, KEGG or MetaCyc, so a group may be only a fragment of its pathway.

Biosynthesis of siderophore group nonribosomal peptides
- H2O + Isochorismate -> Pyruvate + 2,3-Dihydroxy-2,3-dihydrobenzoate in the cytosol. Isochorismate pyruvate-hydrolase (EC 3.3.2.1), encoded by bin35_IDBA_re-assembly_contigs.fa_assembly.RAST.CDS.3185 and bin35_IDBA_re-assembly_contigs.fa_assembly.RAST.CDS.3185_mRNA.

Amino Acid Metabolism
- H2O + gly-asp-L <-> Glycine + L-Aspartate in the cytosol. aminopeptidase (EC 3.4.13.18), encoded by (bin35_IDBA_re-assembly_contigs.fa_assembly.RAST.CDS.1262 and bin35_IDBA_re-assembly_contigs.fa_assembly.RAST.CDS.1262_mRNA) or (bin35_IDBA_re-assembly_contigs.fa_assembly.RAST.CDS.2237 and bin35_IDBA_re-assembly_contigs.fa_assembly.RAST.CDS.2237_mRNA and bin35_IDBA_re-assembly_contigs.fa_assembly.RAST.CDS.3704 and bin35_IDBA_re-assembly_contigs.fa_assembly.RAST.CDS.3704_mRNA).
- H2O + gly-glu-L <-> L-Glutamate + Glycine in the cytosol. methionyl aminopeptidase, encoded by (bin35_IDBA_re-assembly_contigs.fa_assembly.RAST.CDS.1262 and bin35_IDBA_re-assembly_contigs.fa_assembly.RAST.CDS.1262_mRNA) or (bin35_IDBA_re-assembly_contigs.fa_assembly.RAST.CDS.2237 and bin35_IDBA_re-assembly_contigs.fa_assembly.RAST.CDS.2237_mRNA and bin35_IDBA_re-assembly_contigs.fa_assembly.RAST.CDS.3704 and bin35_IDBA_re-assembly_contigs.fa_assembly.RAST.CDS.3704_mRNA).

superpathway of chorismate metabolism
- 1-4-Dihydroxy-2-naphthoate + Farnesylfarnesylgeraniol -> CO2 + PPi + 2-Demethylmenaquinol 8 in the cytosol. 1,4-dihydroxy-2-naphthoate octaprenyltransferase (EC 2.5.1.74), encoded by bin35_IDBA_re-assembly_contigs.fa_assembly.RAST.CDS.2210_mRNA and bin35_IDBA_re-assembly_contigs.fa_assembly.RAST.CDS.2210.

Pentose and glucuronate interconversions
- UTP + Glucose-1-phosphate -> PPi + UDP-glucose in the cytosol. UTP:alpha-D-glucose-1-phosphate uridylyltransferase (EC 2.7.7.9), encoded by bin35_IDBA_re-assembly_contigs.fa_assembly.RAST.CDS.246_mRNA and bin35_IDBA_re-assembly_contigs.fa_assembly.RAST.CDS.246.
- H2O + 2 NAD + UDP-glucose <-> 2 NADH + 3 H+ + UDPglucuronate in the cytosol. UDP-glucose:NAD+ 6-oxidoreductase (EC 1.1.1.22), encoded by bin35_IDBA_re-assembly_contigs.fa_assembly.RAST.CDS.245_mRNA and bin35_IDBA_re-assembly_contigs.fa_assembly.RAST.CDS.992 and bin35_IDBA_re-assembly_contigs.fa_assembly.RAST.CDS.992_mRNA and bin35_IDBA_re-assembly_contigs.fa_assembly.RAST.CDS.245.

(aminomethyl)phosphonate degradation
- H2O + PPi -> 2 Phosphate + H+ in the cytosol. diphosphate phosphohydrolase (EC 3.6.1.1), encoded by bin35_IDBA_re-assembly_contigs.fa_assembly.RAST.CDS.1082_mRNA and bin35_IDBA_re-assembly_contigs.fa_assembly.RAST.CDS.1985 and bin35_IDBA_re-assembly_contigs.fa_assembly.RAST.CDS.1082 and bin35_IDBA_re-assembly_contigs.fa_assembly.RAST.CDS.1985_mRNA.

Sulfur metabolism
- H2O + Homocysteine <-> NH3 + H+ + 2-Oxobutyrate + H2S in the cytosol. L-homocysteine hydrogen-sulfide-lyase (deaminating; 2-oxobutanoate-forming) (EC 4.4.1.2), encoded by bin35_IDBA_re-assembly_contigs.fa_assembly.RAST.CDS.190_mRNA and bin35_IDBA_re-assembly_contigs.fa_assembly.RAST.CDS.190.
- 3-phosphoadenylylsulfate + trdrd -> Adenosine 3-5-bisphosphate + H+ + Sulfite + trdox in the cytosol. adenosine 3',5'-bisphosphate,sulfite:oxidized-thioredoxin oxidoreductase (3'-phosphoadenosine-5'-phosphosulfate -forming) (EC 1.8.4.8), encoded by bin35_IDBA_re-assembly_contigs.fa_assembly.RAST.CDS.378 and bin35_IDBA_re-assembly_contigs.fa_assembly.RAST.CDS.1320 and bin35_IDBA_re-assembly_contigs.fa_assembly.RAST.CDS.1636.

Oxidative Phosphorylation
- NADH + H+ + Menaquinone 8 -> NAD + Menaquinol 8 in the cytosol. NADH dehydrogenase (menaquinone-8 & 0 protons) (EC 1.6.5.3), encoded by bin35_IDBA_re-assembly_contigs.fa_assembly.RAST.CDS.3514 and bin35_IDBA_re-assembly_contigs.fa_assembly.RAST.CDS.191 and bin35_IDBA_re-assembly_contigs.fa_assembly.RAST.CDS.191_mRNA.
- NADH + H+ + 2-Demethylmenaquinone 8 -> NAD + 2-Demethylmenaquinol 8 in the cytosol. quinone reductase (EC 1.6.5.2, 1.6.5.3), encoded by bin35_IDBA_re-assembly_contigs.fa_assembly.RAST.CDS.3514 and bin35_IDBA_re-assembly_contigs.fa_assembly.RAST.CDS.191 and bin35_IDBA_re-assembly_contigs.fa_assembly.RAST.CDS.191_mRNA.

Taurine and hypotaurine metabolism
- ATP + Acetate <-> ADP + Acetylphosphate in the cytosol. ATP:acetate phosphotransferase (EC 2.7.2.15, 2.7.2.1), encoded by bin35_IDBA_re-assembly_contigs.fa_assembly.RAST.CDS.2216 and bin35_IDBA_re-assembly_contigs.fa_assembly.RAST.CDS.2216_mRNA.
- Phosphate + Acetyl-CoA <-> CoA + Acetylphosphate in the cytosol. acetyl-CoA:phosphate acetyltransferase (EC 2.3.1.8), encoded by bin35_IDBA_re-assembly_contigs.fa_assembly.RAST.CDS.2217 and bin35_IDBA_re-assembly_contigs.fa_assembly.RAST.CDS.2217_mRNA.

Phenylalanine metabolism
- NAD + CoA + Acetaldehyde <-> NADH + Acetyl-CoA + H+ in the cytosol. acetaldehyde:NAD+ oxidoreductase (CoA-acetylating) (EC 1.2.1.10), encoded by bin35_IDBA_re-assembly_contigs.fa_assembly.RAST.CDS.806 and bin35_IDBA_re-assembly_contigs.fa_assembly.RAST.CDS.806_mRNA.
- 2-Oxoglutarate + L-Phenylalanine <-> L-Glutamate + Phenylpyruvate in the cytosol. L-Phenylalanine:2-oxoglutarate aminotransferase (EC 2.6.1.57, 2.6.1.9, 2.6.1.1, 2.6.1.58, 2.6.1.5), encoded by (bin35_IDBA_re-assembly_contigs.fa_assembly.RAST.CDS.2388 and bin35_IDBA_re-assembly_contigs.fa_assembly.RAST.CDS.284 and bin35_IDBA_re-assembly_contigs.fa_assembly.RAST.CDS.780 and bin35_IDBA_re-assembly_contigs.fa_assembly.RAST.CDS.2551 and bin35_IDBA_re-assembly_contigs.fa_assembly.RAST.CDS.3370 and bin35_IDBA_re-assembly_contigs.fa_assembly.RAST.CDS.2551_mRNA) or (bin35_IDBA_re-assembly_contigs.fa_assembly.RAST.CDS.780 and bin35_IDBA_re-assembly_contigs.fa_assembly.RAST.CDS.284 and bin35_IDBA_re-assembly_contigs.fa_assembly.RAST.CDS.3370) or bin35_IDBA_re-assembly_contigs.fa_assembly.RAST.CDS.2388.

Fatty Acid Degradation
- 2 Acetyl-CoA <-> CoA + Acetoacetyl-CoA in the cytosol. Acetyl-CoA:acetyl-CoA C-acetyltransferase (EC 2.3.1.9), encoded by bin35_IDBA_re-assembly_contigs.fa_assembly.RAST.CDS.3485_mRNA and bin35_IDBA_re-assembly_contigs.fa_assembly.RAST.CDS.3485.

L-lysine biosynthesis I
- Pyruvate + L-Aspartate4-semialdehyde -> 2 H2O + H+ + Dihydrodipicolinate in the cytosol. L-Aspartate-4-semialdehyde hydro-lyase (adding pyruvate and cyclizing) (EC 4.2.1.52), encoded by bin35_IDBA_re-assembly_contigs.fa_assembly.RAST.CDS.3238 and bin35_IDBA_re-assembly_contigs.fa_assembly.RAST.CDS.3238_mRNA.

Peptidoglycan Metabolism
- ATP + NH3 + Undecaprenyl-diphospho-N-acetylmuramoyl-(N-acetylglucosamine)-L-alanyl-D-glutamyl-L-lysyl-D-alanyl-D-alanine -> ADP + Phosphate + H+ + Undecaprenyl-diphospho-N-acetylmuramoyl-(N-acetylglucosamine)-L-alanyl-D-glutaminyl-L-lysyl-D-alanyl-D-alanine in the cytosol. Undecaprenyl-diphospho-N-acetylmuramoyl-(N-acetylglucosamine)- (EC 6.3.1.2), encoded by bin35_IDBA_re-assembly_contigs.fa_assembly.RAST.CDS.2840 and bin35_IDBA_re-assembly_contigs.fa_assembly.RAST.CDS.419 and bin35_IDBA_re-assembly_contigs.fa_assembly.RAST.CDS.419_mRNA and bin35_IDBA_re-assembly_contigs.fa_assembly.RAST.CDS.2840_mRNA.

Synthesis and degradation of ketone bodies
- H2O + Acetyl-CoA + Acetoacetyl-CoA -> CoA + H+ + HMG-CoA in the cytosol. acetyl-CoA:acetoacetyl-CoA C-acetyltransferase (thioester-hydrolysing, carboxymethyl-forming) (EC 4.1.3.5, 2.3.3.10), encoded by bin35_IDBA_re-assembly_contigs.fa_assembly.RAST.CDS.306 and bin35_IDBA_re-assembly_contigs.fa_assembly.RAST.CDS.306_mRNA.

Cell Envelope Biosynthesis
- H2O + GDP-mannose <-> GDP + D-Mannose in the cytosol. GDP-mannose mannosyl hydrolase, encoded by (bin35_IDBA_re-assembly_contigs.fa_assembly.RAST.CDS.713_mRNA and bin35_IDBA_re-assembly_contigs.fa_assembly.RAST.CDS.713) or bin35_IDBA_re-assembly_contigs.fa_assembly.RAST.CDS.713.

superoxide radicals degradation
- O2 + H2O2 -> 2 H+ + 2 O2- in the cytosol. Superoxide:superoxide oxidoreductase (EC 1.15.1.1), encoded by bin35_IDBA_re-assembly_contigs.fa_assembly.RAST.CDS.521 and bin35_IDBA_re-assembly_contigs.fa_assembly.RAST.CDS.521_mRNA.

Ubiquinone and other terpenoid-quinone biosynthesis
- 2-Oxoglutarate + L-Tyrosine <-> L-Glutamate + p-hydroxyphenylpyruvate in the cytosol. L-Tyrosine:2-oxoglutarate aminotransferase (EC 2.6.1.5, 2.6.1.57, 2.6.1.1, 2.6.1.9), encoded by (bin35_IDBA_re-assembly_contigs.fa_assembly.RAST.CDS.2388 and bin35_IDBA_re-assembly_contigs.fa_assembly.RAST.CDS.284 and bin35_IDBA_re-assembly_contigs.fa_assembly.RAST.CDS.780 and bin35_IDBA_re-assembly_contigs.fa_assembly.RAST.CDS.2551 and bin35_IDBA_re-assembly_contigs.fa_assembly.RAST.CDS.3370 and bin35_IDBA_re-assembly_contigs.fa_assembly.RAST.CDS.2551_mRNA) or (bin35_IDBA_re-assembly_contigs.fa_assembly.RAST.CDS.780 and bin35_IDBA_re-assembly_contigs.fa_assembly.RAST.CDS.284 and bin35_IDBA_re-assembly_contigs.fa_assembly.RAST.CDS.3370) or bin35_IDBA_re-assembly_contigs.fa_assembly.RAST.CDS.2388.

Respiration
- ATP + Phosphate <-> ADP + PPi in the cytosol. polyphosphate kinase (EC 2.7.4.1), encoded by bin35_IDBA_re-assembly_contigs.fa_assembly.RAST.CDS.649 and bin35_IDBA_re-assembly_contigs.fa_assembly.RAST.CDS.649_mRNA.
- ATP + PPi + H+ <-> ADP + Triphosphate in the cytosol. polyphosphate kinase (EC 2.7.4.1), encoded by bin35_IDBA_re-assembly_contigs.fa_assembly.RAST.CDS.649 and bin35_IDBA_re-assembly_contigs.fa_assembly.RAST.CDS.649_mRNA.

Starch and sucrose metabolism
- beta-D-Glucose 1-phosphate <-> beta-D-Glucose 6-phosphate in the cytosol. beta-D-Glucose 1-phosphate 1,6-phosphomutase (EC 5.4.2.6), encoded by bin35_IDBA_re-assembly_contigs.fa_assembly.RAST.CDS.290 and bin35_IDBA_re-assembly_contigs.fa_assembly.RAST.CDS.1047 and bin35_IDBA_re-assembly_contigs.fa_assembly.RAST.CDS.1047_mRNA and bin35_IDBA_re-assembly_contigs.fa_assembly.RAST.CDS.290_mRNA.

rubber biosynthesis
- Isopentenyldiphosphate + Farnesyldiphosphate -> PPi + H+ + trans,trans,cis-Geranylgeranyl diphosphate in the cytosol. Farnesyl diphosphate:Isopentenyl diphosphate farnesyl cistransferase (EC 2.5.1.-), encoded by bin35_IDBA_re-assembly_contigs.fa_assembly.RAST.CDS.3270 and bin35_IDBA_re-assembly_contigs.fa_assembly.RAST.CDS.3423 and bin35_IDBA_re-assembly_contigs.fa_assembly.RAST.CDS.3423_mRNA and bin35_IDBA_re-assembly_contigs.fa_assembly.RAST.CDS.3270_mRNA.

Carbon fixation in photosynthetic organisms
- H2O + CO2 + D-Ribulose 1,5-bisphosphate <-> 2 H+ + 2 3-Phosphoglycerate in the cytosol. 3-phospho-D-glycerate carboxy-lyase (dimerizing; D-ribulose-1,5-bisphosphate-forming) (EC 4.1.1.39), encoded by bin35_IDBA_re-assembly_contigs.fa_assembly.RAST.CDS.665_mRNA and bin35_IDBA_re-assembly_contigs.fa_assembly.RAST.CDS.665.

Peptidoglycan biosynthesis
- ATP + NH3 + Undecaprenyl-diphospho-N-acetylmuramoyl-(N-acetylglucosamine)-L-alanyl-gamma-D-glutamyl-L-lysyl-D-alanyl-D-alanine -> ADP + Phosphate + H+ + Undecaprenyl-diphospho-N-acetylmuramoyl-(N-acetylglucosamine)-L-alanyl-D-isoglutaminyl-L-lysyl-D-alanyl-D-alanine in the cytosol. Undecaprenyl-diphospho-N-acetylmuramoyl-(N-acetylglucosamine)-L-alanyl-gamma-D-glutamyl-L-lysyl-D-alanyl-D-alanine:ammonia ligase (ADP-forming) (EC 6.3.5.-), encoded by bin35_IDBA_re-assembly_contigs.fa_assembly.RAST.CDS.2840 and bin35_IDBA_re-assembly_contigs.fa_assembly.RAST.CDS.419 and bin35_IDBA_re-assembly_contigs.fa_assembly.RAST.CDS.419_mRNA and bin35_IDBA_re-assembly_contigs.fa_assembly.RAST.CDS.2840_mRNA.
- ATP + NH3 + Undecaprenyl-diphospho-N-acetylmuramoyl--N-acetylglucosamine-L-ala-D-glu-meso-2-6-diaminopimeloyl-D-ala-D-ala -> ADP + Phosphate + H+ + Undecaprenyl-diphospho-N-acetylmuramoyl-(N-acetylglucosamine)-L-alanyl-D-glutaminyl-meso-2,6-diaminopimeloyl-D-alanyl-D-alanine in the cytosol. Undecaprenyl-diphospho-N-acetylmuramoyl-(N-acetylglucosamine)- (EC 6.3.1.2), encoded by bin35_IDBA_re-assembly_contigs.fa_assembly.RAST.CDS.2840 and bin35_IDBA_re-assembly_contigs.fa_assembly.RAST.CDS.419 and bin35_IDBA_re-assembly_contigs.fa_assembly.RAST.CDS.419_mRNA and bin35_IDBA_re-assembly_contigs.fa_assembly.RAST.CDS.2840_mRNA.

Glutathione metabolism
- H2O + Cys-Gly <-> Glycine + L-Cysteine in the cytosol. L-cysteinylglycine dipeptidase (EC 3.4.11.1, 3.4.11.2, 3.4.11.23, 3.4.13.18, 3.4.13.-), encoded by bin35_IDBA_re-assembly_contigs.fa_assembly.RAST.CDS.812 and bin35_IDBA_re-assembly_contigs.fa_assembly.RAST.CDS.812_mRNA.
- 2 H2O + ATP + 5-Oxoproline -> ADP + Phosphate + L-Glutamate + H+ in the cytosol. 5-oxo-L-proline amidohydrolase (ATP-hydrolysing) (EC 3.5.2.9), encoded by bin35_IDBA_re-assembly_contigs.fa_assembly.RAST.CDS.1567 or bin35_IDBA_re-assembly_contigs.fa_assembly.RAST.CDS.1567.

adenosylcobalamin biosynthesis II (aerobic)
- S-Adenosyl-L-methionine + UroporphyrinogenIII <-> S-Adenosyl-homocysteine + H+ + Precorrin 1 in the cytosol. S-adenosyl-L-methionine:uroporphyrinogen-III C-methyltransferase (EC 2.1.1.107), encoded by bin35_IDBA_re-assembly_contigs.fa_assembly.RAST.CDS.2100_mRNA and bin35_IDBA_re-assembly_contigs.fa_assembly.RAST.CDS.2100.
- S-Adenosyl-L-methionine + Precorrin 1 <-> S-Adenosyl-homocysteine + Precorrin 2 in the cytosol. S-adenosyl-L-methionine:precorrin-1 C-methyltransferase (EC 2.1.1.107), encoded by bin35_IDBA_re-assembly_contigs.fa_assembly.RAST.CDS.2100_mRNA and bin35_IDBA_re-assembly_contigs.fa_assembly.RAST.CDS.2100.

Butanoate metabolism
- ATP + CoA + Acetoacetate -> PPi + AMP + H+ + Acetoacetyl-CoA in the cytosol. Acetoacetate:CoA ligase (AMP-forming) (EC 6.2.1.16), encoded by bin35_IDBA_re-assembly_contigs.fa_assembly.RAST.CDS.2565_mRNA and bin35_IDBA_re-assembly_contigs.fa_assembly.RAST.CDS.596 and bin35_IDBA_re-assembly_contigs.fa_assembly.RAST.CDS.596_mRNA and bin35_IDBA_re-assembly_contigs.fa_assembly.RAST.CDS.774_mRNA and bin35_IDBA_re-assembly_contigs.fa_assembly.RAST.CDS.2565 and bin35_IDBA_re-assembly_contigs.fa_assembly.RAST.CDS.774.
- H+ + (2S)-2-hydroxy-2-methyl-3-oxobutanoate -> CO2 + (-)-acetoin in the cytosol. (S)-2-Hydroxy-2-methyl-3-oxobutanoate carboxy-lyase (EC 4.1.1.5), encoded by bin35_IDBA_re-assembly_contigs.fa_assembly.RAST.CDS.3143 and bin35_IDBA_re-assembly_contigs.fa_assembly.RAST.CDS.3143_mRNA and bin35_IDBA_re-assembly_contigs.fa_assembly.RAST.CDS.1787 and bin35_IDBA_re-assembly_contigs.fa_assembly.RAST.CDS.1787_mRNA.

aerobic respiration I (cytochrome c)
- NADH + H+ + Ubiquinone-8 -> NAD + Ubiquinol-8 in the cytosol. dihydronicotinamide adenine dinucleotide-coenzyme Q reductase (EC 1.6.5.2, 1.6.5.9, 1.6.5.3), encoded by bin35_IDBA_re-assembly_contigs.fa_assembly.RAST.CDS.3514 and bin35_IDBA_re-assembly_contigs.fa_assembly.RAST.CDS.191 and bin35_IDBA_re-assembly_contigs.fa_assembly.RAST.CDS.191_mRNA.

Benzoate degradation
- H+ + 4-Carboxymuconolactone -> CO2 + 3-oxoadipate-enol-lactone in the cytosol. 4-Carboxymuconolactone carboxy-lyase (EC 4.1.1.44), encoded by bin35_IDBA_re-assembly_contigs.fa_assembly.RAST.CDS.2220 and bin35_IDBA_re-assembly_contigs.fa_assembly.RAST.CDS.1444 and bin35_IDBA_re-assembly_contigs.fa_assembly.RAST.CDS.1444_mRNA and bin35_IDBA_re-assembly_contigs.fa_assembly.RAST.CDS.154_mRNA and bin35_IDBA_re-assembly_contigs.fa_assembly.RAST.CDS.2504_mRNA and bin35_IDBA_re-assembly_contigs.fa_assembly.RAST.CDS.3369 and bin35_IDBA_re-assembly_contigs.fa_assembly.RAST.CDS.3369_mRNA and bin35_IDBA_re-assembly_contigs.fa_assembly.RAST.CDS.1774 and bin35_IDBA_re-assembly_contigs.fa_assembly.RAST.CDS.154 and bin35_IDBA_re-assembly_contigs.fa_assembly.RAST.CDS.2220_mRNA and bin35_IDBA_re-assembly_contigs.fa_assembly.RAST.CDS.2613 and bin35_IDBA_re-assembly_contigs.fa_assembly.RAST.CDS.1774_mRNA and bin35_IDBA_re-assembly_contigs.fa_assembly.RAST.CDS.2504 and bin35_IDBA_re-assembly_contigs.fa_assembly.RAST.CDS.2613_mRNA.

long-chain fatty acid activation
- ATP + CoA + ocdca -> PPi + AMP + H+ + strcoa in the cytosol. acyl-coenzyme A ligase (EC 6.2.1.3), encoded by bin35_IDBA_re-assembly_contigs.fa_assembly.RAST.CDS.2565_mRNA and bin35_IDBA_re-assembly_contigs.fa_assembly.RAST.CDS.596 and bin35_IDBA_re-assembly_contigs.fa_assembly.RAST.CDS.596_mRNA and bin35_IDBA_re-assembly_contigs.fa_assembly.RAST.CDS.774_mRNA and bin35_IDBA_re-assembly_contigs.fa_assembly.RAST.CDS.2565 and bin35_IDBA_re-assembly_contigs.fa_assembly.RAST.CDS.774.
- ATP + CoA + Myristic acid -> PPi + AMP + H+ + Myristoyl-CoA in the cytosol. acyl-coenzyme A ligase (EC 6.2.1.3), encoded by bin35_IDBA_re-assembly_contigs.fa_assembly.RAST.CDS.2565_mRNA and bin35_IDBA_re-assembly_contigs.fa_assembly.RAST.CDS.596 and bin35_IDBA_re-assembly_contigs.fa_assembly.RAST.CDS.596_mRNA and bin35_IDBA_re-assembly_contigs.fa_assembly.RAST.CDS.774_mRNA and bin35_IDBA_re-assembly_contigs.fa_assembly.RAST.CDS.2565 and bin35_IDBA_re-assembly_contigs.fa_assembly.RAST.CDS.774.

nucleoside and nucleotide degradation (archaea)
- Phosphate + AMP <-> Adenine + Ribose 1,5-bisphosphate in the cytosol. RXN-8800, encoded by bin35_IDBA_re-assembly_contigs.fa_assembly.RAST.CDS.2352_mRNA and bin35_IDBA_re-assembly_contigs.fa_assembly.RAST.CDS.2352.
- Ribose 1,5-bisphosphate <-> 2 H+ + D-Ribulose 1,5-bisphosphate in the cytosol. ribose 1,5-bisphosphate isomerase (EC 5.3.1.29), encoded by bin35_IDBA_re-assembly_contigs.fa_assembly.RAST.CDS.2937.

Nucleotide Metabolism
- AMP + Triphosphate <-> ADP + PPi in the cytosol. adenylate kinase (Inorganic triphosphate), encoded by bin35_IDBA_re-assembly_contigs.fa_assembly.RAST.CDS.897 and bin35_IDBA_re-assembly_contigs.fa_assembly.RAST.CDS.897_mRNA.

beta-Alanine metabolism
- NADH + 2 H+ + beta-Alanine <-> H2O + NAD + 3-Aminopropanal in the cytosol. 3-aminopropanal:NAD+ oxidoreductase (EC 1.2.1.19, 1.2.1.5, 1.2.1.3, 1.2.1.-), encoded by bin35_IDBA_re-assembly_contigs.fa_assembly.RAST.CDS.1960 and bin35_IDBA_re-assembly_contigs.fa_assembly.RAST.CDS.1960_mRNA.

Cofactor and Prosthetic Group Metabolism
- H2O2 + trdrd -> 2 H2O + trdox in the cytosol. hydrogen peroxide reductase (thioredoxin) (EC 1.11.1.-), encoded by (bin35_IDBA_re-assembly_contigs.fa_assembly.RAST.CDS.1100_mRNA and bin35_IDBA_re-assembly_contigs.fa_assembly.RAST.CDS.1100) or (bin35_IDBA_re-assembly_contigs.fa_assembly.RAST.CDS.150_mRNA and bin35_IDBA_re-assembly_contigs.fa_assembly.RAST.CDS.150).

Fatty acid activation
- ATP + CoA + octadecenoate -> PPi + AMP + Octadecenoyl-CoA in the cytosol. fatty-acid--CoA ligase (octadecenoate), encoded by bin35_IDBA_re-assembly_contigs.fa_assembly.RAST.CDS.2565_mRNA and bin35_IDBA_re-assembly_contigs.fa_assembly.RAST.CDS.596 and bin35_IDBA_re-assembly_contigs.fa_assembly.RAST.CDS.596_mRNA and bin35_IDBA_re-assembly_contigs.fa_assembly.RAST.CDS.774_mRNA and bin35_IDBA_re-assembly_contigs.fa_assembly.RAST.CDS.2565 and bin35_IDBA_re-assembly_contigs.fa_assembly.RAST.CDS.774.

Nucleotide Salvage Pathway
- H2O + TTP -> PPi + 2 H+ + dTMP in the cytosol. Nucleoside triphosphate pyrophosphorylase (dttp) (EC 3.6.1.-), encoded by bin35_IDBA_re-assembly_contigs.fa_assembly.RAST.CDS.3616_mRNA and bin35_IDBA_re-assembly_contigs.fa_assembly.RAST.CDS.3616.
- H2O + ATP + H+ -> NH3 + ITP in the cytosol. ATP aminohydrolase (EC 3.5.4.18), no gene assigned.

lactate biosynthesis (archaea)
- Glyceraldehyde3-phosphate -> Phosphate + enolaldehyde in the cytosol. RXN-8075, encoded by bin35_IDBA_re-assembly_contigs.fa_assembly.RAST.CDS.2372_mRNA and bin35_IDBA_re-assembly_contigs.fa_assembly.RAST.CDS.2372.
- H+ + L-Lactaldehyde + Oxidized-Factor-F420 <-> 2-Oxopropanal + Reduced-Factor-F420 in the cytosol. methylglyoxal reductase (F420-dependent) (EC 1.1.98.5, 1.1.1.-), encoded by bin35_IDBA_re-assembly_contigs.fa_assembly.RAST.CDS.3128_mRNA and bin35_IDBA_re-assembly_contigs.fa_assembly.RAST.CDS.3128.

methanogenesis from trimethylamine
- H+ + (CH3)3N + MttC-Proteins <-> (CH3)2NH + Methylated-MttC-Proteins in the cytosol. trimethylamine-corrinoid protein Co-methyltransferase (EC 2.1.1.250), encoded by bin35_IDBA_re-assembly_contigs.fa_assembly.RAST.CDS.2248 and bin35_IDBA_re-assembly_contigs.fa_assembly.RAST.CDS.2135 and bin35_IDBA_re-assembly_contigs.fa_assembly.RAST.CDS.2136 and bin35_IDBA_re-assembly_contigs.fa_assembly.RAST.CDS.2485 and bin35_IDBA_re-assembly_contigs.fa_assembly.RAST.CDS.2137_mRNA and bin35_IDBA_re-assembly_contigs.fa_assembly.RAST.CDS.2486 and bin35_IDBA_re-assembly_contigs.fa_assembly.RAST.CDS.2487_mRNA and bin35_IDBA_re-assembly_contigs.fa_assembly.RAST.CDS.2137 and bin35_IDBA_re-assembly_contigs.fa_assembly.RAST.CDS.2487.
- CoM + Methylated-MttC-Proteins <-> H+ + Methyl CoM + MttC-Proteins in the cytosol. RXN-8103 (EC 2.1.1.247), encoded by bin35_IDBA_re-assembly_contigs.fa_assembly.RAST.CDS.2765 and bin35_IDBA_re-assembly_contigs.fa_assembly.RAST.CDS.2765_mRNA and bin35_IDBA_re-assembly_contigs.fa_assembly.RAST.CDS.2137_mRNA and bin35_IDBA_re-assembly_contigs.fa_assembly.RAST.CDS.2487_mRNA and bin35_IDBA_re-assembly_contigs.fa_assembly.RAST.CDS.2137 and bin35_IDBA_re-assembly_contigs.fa_assembly.RAST.CDS.2487.

reductive acetyl coenzyme A pathway I (homoacetogenic bacteria)
- Acetyl-CoA + Corrinoid-Fe-S-proteins [c0] <-> CoA + CO + CH3-Co(III)FeSP in the cytosol. acetyl-CoA:corrinoid protein O-acetyltransferase (EC 2.3.1.169), encoded by bin35_IDBA_re-assembly_contigs.fa_assembly.RAST.CDS.3058 and bin35_IDBA_re-assembly_contigs.fa_assembly.RAST.CDS.3663_mRNA and bin35_IDBA_re-assembly_contigs.fa_assembly.RAST.CDS.3663 and bin35_IDBA_re-assembly_contigs.fa_assembly.RAST.CDS.2328 and bin35_IDBA_re-assembly_contigs.fa_assembly.RAST.CDS.3058_mRNA and bin35_IDBA_re-assembly_contigs.fa_assembly.RAST.CDS.2328_mRNA.
- H2O + CO + 2 Oxidizedferredoxin <-> CO2 + 3 H+ + 2 Reducedferredoxin in the cytosol. [c0] (EC 1.2.7.4), encoded by (bin35_IDBA_re-assembly_contigs.fa_assembly.RAST.CDS.2167 and bin35_IDBA_re-assembly_contigs.fa_assembly.RAST.CDS.2330 and bin35_IDBA_re-assembly_contigs.fa_assembly.RAST.CDS.2329 and bin35_IDBA_re-assembly_contigs.fa_assembly.RAST.CDS.3057 and bin35_IDBA_re-assembly_contigs.fa_assembly.RAST.CDS.2168 and bin35_IDBA_re-assembly_contigs.fa_assembly.RAST.CDS.3056) or (bin35_IDBA_re-assembly_contigs.fa_assembly.RAST.CDS.3482 and bin35_IDBA_re-assembly_contigs.fa_assembly.RAST.CDS.3482_mRNA).